iJV803_M_album_BG8_GEM_R_full_version_updated (bgreen0202/Biol499): Glycolysis / Gluconeogenesis
Organism: an organism or community that the file does not name
20 reactions and 24 genes.
The model file names no subsystems; reactions are grouped by the subsystem or pathway that their identifiers have in BiGG, VMH, KEGG or MetaCyc, so a group may be only a fragment of its pathway.

1. ITP:oxaloacetate carboxy-lyase (transphosphorylating), EC 4.1.1.32
   Oxaloacetate-c + ITP-c <=> CO2-e + Phosphoenolpyruvate-c + IDP-c  (cytosol)
   Genes: Malb_1095

2. 2-Phospho-D-glycerate hydro-lyase, EC 4.2.1.11
   2-Phospho-D-glycerate-c <=> H2O-e + Phosphoenolpyruvate-c  (cytosol)
   Genes: Malb_3778 or Malb_4050

3. Acetaldehyde:NAD+ oxidoreductase, EC 1.2.1.3, 1.2.1.5
   H2O-e + NAD-c + Acetaldehyde-c => 2 H-e + NADH-c + Acetate-e  (cytosol)
   Genes: Malb_3718

4. Acetate:CoA ligase (AMP-forming), EC 6.2.1.1
   ATP-c + CoA-c + Acetate-e => PPi-e + H-e + Acetyl-CoA-c + AMP-c  (cytosol)
   Genes: Malb_537

5. acetyl-CoA:enzyme N6-(dihydrolipoyl)lysine S-acetyltransferase, EC 2.3.1.12
   Acetyl-CoA-c + Dihydrolipoamide-c <=> CoA-c + Acetyldihydrolipoamide-c  (cytosol)
   Genes: Malb_2625

6. 2-(alpha-Hydroxyethyl)thiamine diphosphate:lipoamide, EC 1.2.4.1
   Lipoamide-c + 2-Hydroxyethyl-ThPP-c <=> TPP-c + Acetyldihydrolipoamide-c  (cytosol)
   Genes: Malb_2852

7. pyruvate:thiamin diphosphate acetaldehydetransferase, EC 1.2.4.1, 2.2.1.6, 4.1.1.1
   H-e + TPP-c + Pyruvate-c => 2-Hydroxyethyl-ThPP-c + CO2-e  (cytosol)
   Genes: (Malb_1132 and Malb_1023) or Malb_2852

8. D-Glyceraldehyde-3-phosphate:NAD+ oxidoreductase(phosphorylating), EC 1.2.1.12, 1.2.1.59
   Phosphate-e + NAD-c + Glyceraldehyde3-phosphate-c <=> H-e + NADH-c + 1-3-Bisphospho-D-glycerate-c  (cytosol)
   Genes: Malb_3040

9. 3-Phospho-D-glyceroyl phosphate 2,3-phosphomutase, EC 5.4.2.1, 5.4.2.4
   H-e + 1-3-Bisphospho-D-glycerate-c <=> DPG-c  (cytosol)
   Genes: Malb_669

10. (S)-Lactate:NAD+ oxidoreductase, EC 1.1.1.27
   NAD-c + L-Lactate-e <=> H-e + NADH-c + Pyruvate-c  (cytosol)
   Genes: Malb_1451 or Malb_1451

11. Ethanol:NAD+ oxidoreductase, EC 1.1.1.1, 1.1.1.71
   NAD-c + Ethanol-c <=> H-e + NADH-c + Acetaldehyde-c  (cytosol)
   Genes: Malb_1011 or Malb_1345 or Malb_1567 or Malb_1345 or Malb_1567 or Malb_1011

12. ATP:pyruvate O2-phosphotransferase, EC 2.7.1.40
   ATP-c + Pyruvate-c => H-e + ADP-c + Phosphoenolpyruvate-c  (cytosol)
   Genes: Malb_3277

13. GTP:oxaloacetate carboxy-lyase (transphosphorylating), EC 4.1.1.32
   GTP-c + Oxaloacetate-c => CO2-e + GDP-c + Phosphoenolpyruvate-c  (cytosol)
   Genes: Malb_1095

14. D-Glyceraldehyde-3-phosphate ketol-isomerase, EC 5.3.1.1
   Glyceraldehyde3-phosphate-c <=> Glycerone-phosphate-c  (cytosol)
   Genes: Malb_1593

15. ATP:D-glucose 6-phosphotransferase, EC 2.7.1.1, 2.7.1.2
   ATP-c + beta-D-Glucose-c => H-e + ADP-c + beta-D-Glucose-6-phosphate-c  (cytosol)
   Genes: Malb_1495

16. beta-D-Glucose 6-phosphate ketol-isomerase, EC 5.3.1.9
   beta-D-Glucose-6-phosphate-c <=> D-fructose-6-phosphate-c  (cytosol)
   Genes: Malb_519 or Malb_2745

17. alpha-D-Glucose 6-phosphate ketol-isomerase, EC 5.1.3.15, 5.3.1.9
   D-glucose-6-phosphate-c <=> beta-D-Glucose-6-phosphate-c  (cytosol)
   Genes: Malb_2745 or Malb_519

18. 2-Phospho-D-glycerate 2,3-phosphomutase, EC 5.4.2.1, 5.4.2.11, 5.4.2.12
   2-Phospho-D-glycerate-c <=> 3-Phosphoglycerate-c  (cytosol)
   Genes: Malb_301 or Malb_1860

19. ATP:3-phospho-D-glycerate 1-phosphotransferase, EC 2.7.2.3
   ATP-c + 3-Phosphoglycerate-c => ADP-c + 1-3-Bisphospho-D-glycerate-c  (cytosol)
   Genes: Malb_1631

20. alpha-D-Glucose 1-phosphate 1,6-phosphomutase, EC 5.4.2.2, 5.4.2.5
   Glucose-1-phosphate-c <=> D-glucose-6-phosphate-c  (cytosol)
   Genes: Malb_1258 or Malb_669

Genes: Malb_2852, Malb_1095, Malb_3277, Malb_3040, Malb_3718, Malb_519, Malb_2745, Malb_1451, Malb_1593, Malb_2625, Malb_1495, Malb_1631, Malb_301, Malb_1860, Malb_1011, Malb_1345, Malb_1567, Malb_1132, Malb_1023, Malb_3778, Malb_4050, Malb_537, Malb_669, Malb_1258